One subsystem of Model Exported from COBRA Toolbox (CarolinSchulte/bacteroid-metabolism), a genome-scale metabolic model of an organism or community that the file does not name: 16 reactions and 18 genes.

- H2O + N-Acetylornithine <-> Acetate + Ornithine in the cytosol_0. acetylornithine deacetylase (EC 3.5.1.16), encoded by RL_RS36080.
- Ornithine + H+ -> CO2 + Putrescine in the cytosol_0. L-Ornithine carboxy-lyase (EC 4.1.1.17), encoded by RL_RS21430. Gene essential for growth on minimal media according to Wheatley et al. 2017
- 2 Putrescine <-> NH3 + Homospermidine in the cytosol_0. homospermidine synthase (EC 2.5.1.44), encoded by RL_RS21015. Hss detected in bacteroid proteome; gene essential for bacteroids according to Wheatley et al. 2020
- Ornithine -> NH3 + L-Proline in the cytosol_0. L-Ornithine ammonia-lyase(cyclizing) (EC 4.3.1.12), encoded by RL_RS00300. Protein detected in bacteroid proteome
- Ornithine + Carbamoylphosphate -> Phosphate + H+ + Citrulline in the cytosol_0. ornithine carbamoyltransferase (EC 2.1.3.3), encoded by RL_RS02890. ArgF detected in bacteroid proteome; insertions cause growth defects on minimal media according to Wheatley et al. 2017
- ATP + L-Aspartate + Citrulline <-> PPi + AMP + H+ + L-Argininosuccinate in the cytosol_0. argininosuccinate synthase (EC 6.3.4.5), encoded by RL_RS23260. ArgG detected in bacteroid proteome and essential for bacteroids according to Wheatley et al. 2020
- L-Argininosuccinate <-> L-Arginine + Fumarate in the cytosol_0. argininosuccinate lyase (EC 4.3.2.1), encoded by RL_RS22295. ArgH detected in bacteroid proteome
- H2O + L-Arginine -> Ornithine + Urea in the cytosol_0. L-Arginine amidinohydrolase (EC 3.5.3.1), encoded by RL_RS22615. ArcA detected in bacteroid proteome
- L-Glutamate + N-Acetylornithine <-> Ornithine + N-Acetyl-L-glutamate in the cytosol_0. glutamate N-acetyltransferase (EC 2.3.1.35), encoded by RL_RS22155. ArgJ detected in bacteroid proteome; insertions cause growth defects on minimal media according to Wheatley et al. 2017
- ATP + N-Acetyl-L-glutamate <-> ADP + n-acetylglutamyl-phosphate in the cytosol_0. acetylglutamate kinase (NAG kinase) (EC 2.7.2.8), encoded by RL_RS02315. ArgB detected in bacteroid proteome
- NADPH + H+ + n-acetylglutamyl-phosphate -> NADP + Phosphate + 2-Acetamido-5-oxopentanoate in the cytosol_0. N-acetyl-gamma-glutamyl-phosphate reductase (EC 1.2.1.38), encoded by RL_RS08660. ArgC detected in bacteroid proteome
- 2-Oxoglutarate + N-Acetylornithine <-> L-Glutamate + 2-Acetamido-5-oxopentanoate in the cytosol_0. N2-Acetyl-L-ornithine:2-oxoglutarate aminotransferase (EC 2.6.1.11), encoded by RL_RS02885. GabT2 detected in bacteroid proteome; insertions cause growth defects on minimal media according to Wheatley et al. 2017
- Acetyl-CoA + L-Glutamate -> CoA + H+ + N-Acetyl-L-glutamate in the cytosol_0. L-glutamate N-acetyltransferase (EC 2.3.1.1), encoded by RL_RS22155. ArgJ detected in bacteroid proteome
- ATP + Urea + H2CO3 -> ADP + Phosphate + H+ + Allophanate in the cytosol_0. urea carboxylase (EC 6.3.4.6), encoded by RL_RS27300 or RL_RS27305.
- H2O + 3 H+ + Allophanate -> 2 CO2 + 2 NH3 in the cytosol_0. Urea-1-carboxylate amidohydrolase (EC 3.5.1.54), encoded by RL_RS29570. Gene essential for bacteroids according to Wheatley et al. 2020
- H2O + 2 H+ + Urea -> CO2 + 2 NH3 in the cytosol_0. Urea amidohydrolase (EC 3.5.1.5), encoded by RL_RS19240 and RL_RS19255 and RL_RS19265. UreA and UreC detected in bacteroid proteome

Subsystem: Arginine and proline metabolism